Transport [c, ce] in Saccharomyces cerevisiae S288C
Subsystem of Model Exported from COBRA Toolbox (hongzhonglu/yeast_GEM_multi_omics_analysis), a genome-scale metabolic model of Saccharomyces cerevisiae S288C. It holds 30 reactions and 5 genes.

- (1->3)-beta-D-glucan (s_0001) <=> (1->3)-beta-D-glucan (s_0002) in the cytoplasm. (1->3)-beta-D-glucan transport, no gene assigned.
- choline (s_0511) <=> choline (s_0512) in the cytoplasm. choline transport, encoded by HNM1 [YGL077C] or PNS1 [YOR161C].
- ATP (s_0434) <=> ATP (s_2856) in the cytoplasm. ATP transport, cytoplasm-cell envelope, no gene assigned.
- ADP (s_0394) <=> ADP (s_3324) in the cytoplasm. ADP transport, cytoplasm-cell envelope, no gene assigned.
- H+ (s_0794) <=> H+ (s_0793) in the cytoplasm. H+ transport, cytoplasm-cell envelope, no gene assigned.
- phosphate (s_1322) <=> phosphate (s_3536) in the cytoplasm. phosphate transport, cytoplasm-cell envelope, encoded by PHO87 [YCR037C] or PHO90 [YJL198W] or PHO84 [YML123C].
- palmitate (s_3463) <=> palmitate (s_1286) in the cytoplasm. palmitate transport, cell envelope-cytoplasm, no gene assigned.
- palmitoleate (s_3451) <=> palmitoleate (s_1293) in the cytoplasm. palmitoleate transport, cell envelope-cytoplasm, no gene assigned.
- stearate (s_3464) <=> stearate (s_1449) in the cytoplasm. stearate transport, cell envelope-cytoplasm, no gene assigned.
- oleate (s_3459) <=> oleate (s_1260) in the cytoplasm. oleate transport, cell envelope-cytoplasm, no gene assigned.
- icosanoyl-CoA (s_2861) <=> icosanoyl-CoA (s_2878) in the cytoplasm. icosanoyl-CoA transport, cell envelope-cytoplasm, no gene assigned.
- docosanoyl-CoA (s_2863) <=> docosanoyl-CoA (s_2880) in the cytoplasm. docosanoyl-CoA transport, cell envelope-cytoplasm, no gene assigned.
- tetracosanoyl-CoA (s_2865) <=> tetracosanoyl-CoA (s_1479) in the cytoplasm. tetracosanoyl-CoA transport, cell envelope-cytoplasm, no gene assigned.
- hexacosanoyl-CoA (s_2867) <=> hexacosanoyl-CoA (s_0816) in the cytoplasm. hexacosanoyl-CoA transport, cell envelope-cytoplasm, no gene assigned.
- 1-phosphatidyl-1D-myo-inositol 4,5-bisphosphate (1-16:0, 2-16:1) (s_3408) <=> 1-phosphatidyl-1D-myo-inositol 4,5-bisphosphate (1-16:0, 2-16:1) (s_3496) in the cytoplasm. 1-phosphatidyl-1D-myo-inositol 4,5-bisphosphate (1-16:0, 2-16:1) transport, cell envelope-cytoplasm, no gene assigned.
- 1-phosphatidyl-1D-myo-inositol 4,5-bisphosphate (1-16:1, 2-16:1) (s_3409) <=> 1-phosphatidyl-1D-myo-inositol 4,5-bisphosphate (1-16:1, 2-16:1) (s_3499) in the cytoplasm. 1-phosphatidyl-1D-myo-inositol 4,5-bisphosphate (1-16:1, 2-16:1) transport, cell envelope-cytoplasm, no gene assigned.
- 1-phosphatidyl-1D-myo-inositol 4,5-bisphosphate (1-18:0, 2-16:1) (s_3410) <=> 1-phosphatidyl-1D-myo-inositol 4,5-bisphosphate (1-18:0, 2-16:1) (s_3501) in the cytoplasm. 1-phosphatidyl-1D-myo-inositol 4,5-bisphosphate (1-18:0, 2-16:1) transport, cell envelope-cytoplasm, no gene assigned.
- 1-phosphatidyl-1D-myo-inositol 4,5-bisphosphate (1-18:1, 2-16:1) (s_3411) <=> 1-phosphatidyl-1D-myo-inositol 4,5-bisphosphate (1-18:1, 2-16:1) (s_3503) in the cytoplasm. 1-phosphatidyl-1D-myo-inositol 4,5-bisphosphate (1-18:1, 2-16:1) transport, cell envelope-cytoplasm, no gene assigned.
- 1-phosphatidyl-1D-myo-inositol 4,5-bisphosphate (1-16:0, 2-18:1) (s_3412) <=> 1-phosphatidyl-1D-myo-inositol 4,5-bisphosphate (1-16:0, 2-18:1) (s_3505) in the cytoplasm. 1-phosphatidyl-1D-myo-inositol 4,5-bisphosphate (1-16:0, 2-18:1) transport, cell envelope-cytoplasm, no gene assigned.
- 1-phosphatidyl-1D-myo-inositol 4,5-bisphosphate (1-16:1, 2-18:1) (s_3413) <=> 1-phosphatidyl-1D-myo-inositol 4,5-bisphosphate (1-16:1, 2-18:1) (s_3507) in the cytoplasm. 1-phosphatidyl-1D-myo-inositol 4,5-bisphosphate (1-16:1, 2-18:1) transport, cell envelope-cytoplasm, no gene assigned.
- 1-phosphatidyl-1D-myo-inositol 4,5-bisphosphate (1-18:0, 2-18:1) (s_3414) <=> 1-phosphatidyl-1D-myo-inositol 4,5-bisphosphate (1-18:0, 2-18:1) (s_3509) in the cytoplasm. 1-phosphatidyl-1D-myo-inositol 4,5-bisphosphate (1-18:0, 2-18:1) transport, cell envelope-cytoplasm, no gene assigned.
- 1-phosphatidyl-1D-myo-inositol 4,5-bisphosphate (1-18:1, 2-18:1) (s_3415) <=> 1-phosphatidyl-1D-myo-inositol 4,5-bisphosphate (1-18:1, 2-18:1) (s_3511) in the cytoplasm. 1-phosphatidyl-1D-myo-inositol 4,5-bisphosphate (1-18:1, 2-18:1) transport, cell envelope-cytoplasm, no gene assigned.
- 1-phosphatidyl-1D-myo-inositol 4-phosphate (1-16:0, 2-16:1) (s_3325) <=> 1-phosphatidyl-1D-myo-inositol 4-phosphate (1-16:0, 2-16:1) (s_3576) in the cytoplasm. 1-phosphatidyl-1D-myo-inositol 4-phosphate (1-16:0, 2-16:1) transport, cell envelope-cytoplasm, no gene assigned.
- 1-phosphatidyl-1D-myo-inositol 4-phosphate (1-16:1, 2-16:1) (s_3327) <=> 1-phosphatidyl-1D-myo-inositol 4-phosphate (1-16:1, 2-16:1) (s_3577) in the cytoplasm. 1-phosphatidyl-1D-myo-inositol 4-phosphate (1-16:1, 2-16:1) transport, cell envelope-cytoplasm, no gene assigned.
- 1-phosphatidyl-1D-myo-inositol 4-phosphate (1-18:0, 2-16:1) (s_3329) <=> 1-phosphatidyl-1D-myo-inositol 4-phosphate (1-18:0, 2-16:1) (s_3578) in the cytoplasm. 1-phosphatidyl-1D-myo-inositol 4-phosphate (1-18:0, 2-16:1) transport, cell envelope-cytoplasm, no gene assigned.
- 1-phosphatidyl-1D-myo-inositol 4-phosphate (1-18:1, 2-16:1) (s_3331) <=> 1-phosphatidyl-1D-myo-inositol 4-phosphate (1-18:1, 2-16:1) (s_3579) in the cytoplasm. 1-phosphatidyl-1D-myo-inositol 4-phosphate (1-18:1, 2-16:1) transport, cell envelope-cytoplasm, no gene assigned.
- 1-phosphatidyl-1D-myo-inositol 4-phosphate (1-16:0, 2-18:1) (s_3333) <=> 1-phosphatidyl-1D-myo-inositol 4-phosphate (1-16:0, 2-18:1) (s_3580) in the cytoplasm. 1-phosphatidyl-1D-myo-inositol 4-phosphate (1-16:0, 2-18:1) transport, cell envelope-cytoplasm, no gene assigned.
- 1-phosphatidyl-1D-myo-inositol 4-phosphate (1-16:1, 2-18:1) (s_3335) <=> 1-phosphatidyl-1D-myo-inositol 4-phosphate (1-16:1, 2-18:1) (s_3581) in the cytoplasm. 1-phosphatidyl-1D-myo-inositol 4-phosphate (1-16:1, 2-18:1) transport, cell envelope-cytoplasm, no gene assigned.
- 1-phosphatidyl-1D-myo-inositol 4-phosphate (1-18:0, 2-18:1) (s_3337) <=> 1-phosphatidyl-1D-myo-inositol 4-phosphate (1-18:0, 2-18:1) (s_3582) in the cytoplasm. 1-phosphatidyl-1D-myo-inositol 4-phosphate (1-18:0, 2-18:1) transport, cell envelope-cytoplasm, no gene assigned.
- 1-phosphatidyl-1D-myo-inositol 4-phosphate (1-18:1, 2-18:1) (s_3339) <=> 1-phosphatidyl-1D-myo-inositol 4-phosphate (1-18:1, 2-18:1) (s_3583) in the cytoplasm. 1-phosphatidyl-1D-myo-inositol 4-phosphate (1-18:1, 2-18:1) transport, cell envelope-cytoplasm, no gene assigned.

Genes: HNM1, PNS1, PHO87, PHO90, PHO84